One subsystem of MGYG000316505.gff (ParkinsonLab/ChickenGIT_modeling), a genome-scale metabolic model of an organism or community that the file does not name: 3 reactions.

reaction | equation | compartment | EC | gene rule | PMID
Cytidine aminohydrolase | H2O + H+ + Cytidine → NH3 + Uridine | cytosol | 3.5.4.5, 3.5.4.14 | - | -
Deoxycytidine aminohydrolase | H2O + H+ + Deoxycytidine → NH3 + Deoxyuridine | cytosol | 3.5.4.5, 3.5.4.14 | - | -
5'-deoxy-5-fluorocytidine aminohydrolase | H2O + H+ + 5'-Deoxy-5-fluorocytidine → NH3 + Doxifluridine | cytosol | 3.5.4.5, 3.5.4.14 | - | -

Subsystem: pyrimidine deoxyribonucleosides salvage